Valine, leucine and isoleucine degradation in Thioalkalimicrobium cyclicum (strain DSM 14477 / JCM 11371 / ALM1)
Subsystem of Path2Models BMID000000141408, a genome-scale metabolic model of Thioalkalimicrobium cyclicum (strain DSM 14477 / JCM 11371 / ALM1). It holds 11 reactions and 6 genes.
The model assigns no subsystems; reactions are grouped by the KEGG pathway of their KEGG reaction, so a group may be only a fragment of its pathway. Arrows are two-way because the pipeline did not curate directions.

1. acetyl-CoA:acetoacetyl-CoA C-acetyltransferase (thioester-hydrolysing, carboxymethyl-forming), EC 2.3.3.10, 4.1.3.5
   H(+) + CoA + (3S)-3-hydroxy-3-methylglutaryl-CoA(5-) <=> acetoacetyl-CoA(4-) + H2O + acetyl-CoA(4-)  (intracellular)
   Genes: Thicy_1411

2. L-Isoleucine:oxygen oxidoreductase (deaminating), EC 1.4.3.2
   H2O + L-isoleucine zwitterion + dioxygen <=> NH4(+) + hydrogen peroxide + (S)-3-methyl-2-oxovalerate  (intracellular)
   Genes: Thicy_1306

3. L-Isoleucine:2-oxoglutarate aminotransferase, EC 2.6.1.42, 2.6.1.67
   2-oxoglutarate + L-isoleucine zwitterion <=> (S)-3-methyl-2-oxovalerate + L-glutamate  (intracellular)
   Genes: Thicy_1306

4. R07603, EC 1.2.4.4
   2 H(+) + (S)-3-methyl-2-oxovalerate + Thiamine diphosphate <=> CO(2) + 2-Methyl-1-hydroxybutyl-TPP  (intracellular)
   Genes: Thicy_0701 or Thicy_1236

5. R07604, EC 1.2.4.4
   H(+) + [Dihydrolipoyllysine-residue (2-methylpropanoyl)transferase] S-(2-methylbutanoyl)dihydrolipoyllysine + Thiamine diphosphate <=> 2-Methyl-1-hydroxybutyl-TPP + Enzyme N6-(lipoyl)lysine  (intracellular)
   Genes: Thicy_0701 or Thicy_1236

6. enzyme N6-(dihydrolipoyl)lysine:NAD+ oxidoreductase, EC 1.8.1.4
   H(+) + NADH(2-) + Enzyme N6-(lipoyl)lysine <=> dihydrolipoylprotein + NAD(+)  (intracellular)
   Genes: Thicy_0701 or Thicy_1236 or Thicy_0699 or Thicy_0700

7. (S)-2-methylbutanoyl-CoA:enzyme N6-(dihydrolipoyl)lysine S-(2-methylbutanoyl)transferase, EC 2.3.1.168
   dihydrolipoylprotein + 2-methylbutanoyl-CoA <=> CoA + [Dihydrolipoyllysine-residue (2-methylpropanoyl)transferase] S-(2-methylbutanoyl)dihydrolipoyllysine  (intracellular)
   Genes: Thicy_0701 or Thicy_1236

8. L-leucine:NAD+ oxidoreductase (deaminating), EC 1.4.1.9
   H(+) + NADH(2-) + NH4(+) + 4-methyl-2-oxopentanoate <=> L-leucine zwitterion + H2O + NAD(+)  (intracellular)
   Genes: Thicy_1306

9. L-Leucine:2-oxoglutarate aminotransferase, EC 2.6.1.42, 2.6.1.6, 2.6.1.67
   4-methyl-2-oxopentanoate + L-glutamate <=> L-leucine zwitterion + 2-oxoglutarate  (intracellular)
   Genes: Thicy_1306

10. L-Valine:2-oxoglutarate aminotransferase, EC 2.6.1.42, 2.6.1.6
   3-methyl-2-oxobutanoate + L-glutamate <=> L-valine zwitterion + 2-oxoglutarate  (intracellular)
   Genes: Thicy_1306

11. L-Valine:NAD+ oxidoreductase(deaminating), EC 1.4.1.23, 1.4.1.9
   H(+) + NADH(2-) + NH4(+) + 3-methyl-2-oxobutanoate <=> L-valine zwitterion + H2O + NAD(+)  (intracellular)
   Genes: Thicy_1306

Genes: Thicy_0701, Thicy_1236, Thicy_0699, Thicy_0700, Thicy_1411, Thicy_1306